# 2-Oxocarboxylic acid metabolism - Shewanella sp. LC6
KEGG pathway shen01210
Organism: Shewanella sp. LC6 (Prokaryotes > Bacteria > other Gammaproteobacteria > Alteromonadales)
Derived from the reference map by orthology, which does not show that the pathway is active here.
Only part of this genome's gene assignments is listed here.
Class: Pathway map

Citrate cycle, first carbon oxidation, oxaloacetate => 2-oxoglutarate (module M00010, complete in this genome)
(1) Oxaloacetate + Acetyl-CoA => Citrate. Citrate + CoA <=> Acetyl-CoA + H2O + Oxaloacetate (R00351, EC 2.3.3.5). Catalysed by 2-methylcitrate synthase: prpC (FJD32_021240).
(2) Citrate => Isocitrate. Citrate <=> cis-Aconitate + H2O (R01325, EC 4.2.1.3). Catalysed by aconitate hydratase 2 / 2-methylisocitrate dehydratase: acnB (FJD32_020845). Then: Isocitrate <=> cis-Aconitate + H2O (R01900, EC 4.2.1.3). Catalysed by aconitate hydratase 2 / 2-methylisocitrate dehydratase: acnB. Alternatively: Citrate <=> Isocitrate (R01324, EC 4.2.1.3). Catalysed by aconitate hydratase 2 / 2-methylisocitrate dehydratase: acnB.
(3) Isocitrate => 2-Oxoglutarate. Reaction R01899 then R00268 or R00267 or R00709.

Further reactions
* Pyruvate => (S)-2-Acetolactate. (S)-2-Acetolactate + CO2 <=> 2 Pyruvate (R00226, EC 2.2.1.6). Catalysed by acetolactate synthase I/III small subunit: ilvN (FJD32_010865).
* 2-Oxobutanoate => (S)-2-Aceto-2-hydroxybutanoate. Pyruvate + 2-Oxobutanoate <=> (S)-2-Aceto-2-hydroxybutanoate + CO2 (R08648, EC 2.2.1.6). Catalysed by acetolactate synthase I/III small subunit: ilvN.
* N-Acetyl-L-glutamate => N-Acetyl-L-glutamate 5-phosphate. ATP + N-Acetyl-L-glutamate <=> ADP + N-Acetyl-L-glutamate 5-phosphate (R02649, EC 2.7.2.8). Catalysed by acetylglutamate kinase: argB (FJD32_001380).
* N-Acetyl-L-glutamate 5-phosphate => N-Acetyl-L-glutamate 5-semialdehyde. N-Acetyl-L-glutamate 5-semialdehyde + Orthophosphate + NADP+ <=> N-Acetyl-L-glutamate 5-phosphate + NADPH + H+ (R03443, EC 1.2.1.38). Catalysed by N-acetyl-gamma-glutamyl-phosphate reductase: argC (FJD32_001375).
* (R)-2-Methylmalate => 2-Methylmaleate. (R)-2-Methylmalate <=> 2-Methylmaleate + H2O (R03896, EC 4.2.1.35). Catalysed by 3-isopropylmalate/(R)-2-methylmalate dehydratase small subunit: leuD (FJD32_002580).
* 2-Methylmaleate => D-erythro-3-Methylmalate. 2-Methylmaleate + H2O <=> D-erythro-3-Methylmalate (R03898, EC 4.2.1.35). Catalysed by 3-isopropylmalate/(R)-2-methylmalate dehydratase small subunit: leuD.
* alpha-Isopropylmalate => 2-Isopropylmaleate. alpha-Isopropylmalate <=> 2-Isopropylmaleate + H2O (R03968, EC 4.2.1.33). Catalysed by 3-isopropylmalate/(R)-2-methylmalate dehydratase small subunit: leuD.
* 2-Isopropylmaleate => (2R,3S)-3-Isopropylmalate. (2R,3S)-3-Isopropylmalate <=> 2-Isopropylmaleate + H2O (R04001, EC 4.2.1.33). Catalysed by 3-isopropylmalate/(R)-2-methylmalate dehydratase small subunit: leuD.
* 2-Oxoglutarate => Succinyl-CoA. 2-Oxoglutarate + CoA + NAD+ <=> Succinyl-CoA + CO2 + NADH + H+ (R08549, EC 1.2.1.105). Catalysed by 2-oxoglutarate dehydrogenase E1 component: sucA (FJD32_013830); dihydrolipoyl dehydrogenase: lpdA (FJD32_020880); 2-oxoglutarate dehydrogenase E2 component (dihydrolipoamide succinyltransferase): odhB (FJD32_013825).
* 2-Oxoadipate => Glutaryl-CoA. 2-Oxoadipate + CoA + NAD+ <=> Glutaryl-CoA + CO2 + NADH + H+ (R01933, EC 1.2.1.-). Catalysed by dihydrolipoyl dehydrogenase: lpdA; 2-oxoglutarate dehydrogenase E2 component (dihydrolipoamide succinyltransferase): odhB.
* Pyruvate => Acetyl-CoA. Pyruvate + CoA + NAD+ <=> Acetyl-CoA + CO2 + NADH + H+ (R00209, EC 1.2.1.104). Catalysed by pyruvate dehydrogenase E1 component: aceE (FJD32_020890); dihydrolipoyl dehydrogenase: lpdA.
* 3-Methyl-2-oxobutanoic acid => 2-Methylpropanoyl-CoA. 3-Methyl-2-oxobutanoic acid + CoA + NAD+ <=> 2-Methylpropanoyl-CoA + CO2 + NADH + H+ (R01210, EC 1.2.1.25). Catalysed by dihydrolipoyl dehydrogenase: lpdA.
* (S)-3-Methyl-2-oxopentanoic acid => (S)-2-Methylbutanoyl-CoA. (S)-3-Methyl-2-oxopentanoic acid + CoA + NAD+ <=> (S)-2-Methylbutanoyl-CoA + CO2 + NADH + H+ (R03171, EC 1.2.1.25). Catalysed by dihydrolipoyl dehydrogenase: lpdA.
* alpha-Isopropylmalate => (2R,3S)-3-Isopropylmalate. (2R,3S)-3-Isopropylmalate <=> alpha-Isopropylmalate (R10170, EC 4.2.1.33). Catalysed by 3-isopropylmalate/(R)-2-methylmalate dehydratase small subunit: leuD.
* 4-Methyl-2-oxopentanoate => 3-Methylbutanoyl-CoA. 4-Methyl-2-oxopentanoate + CoA + NAD+ <=> 3-Methylbutanoyl-CoA + CO2 + NADH + H+ (R01651, EC 1.2.1.25). Catalysed by dihydrolipoyl dehydrogenase: lpdA.

Modules complete in this genome
* Citrate cycle, first carbon oxidation, oxaloacetate => 2-oxoglutarate (M00010)
* Citrate cycle, second carbon oxidation, 2-oxoglutarate => oxaloacetate (M00011)
